One subsystem of Lahtvee2016 - Automatically generated model for S. cerevisiae - temp36_2 (BioModels MODEL1511100026), a genome-scale metabolic model of Saccharomyces cerevisiae: 12 reactions.

- 2 ATP + L-glutamine + CO2 + 2 H2O => 2 ADP + L-glutamate + carbamoyl phosphate + phosphate in the cytosol. Carbamoyl-phosphate synthase arginine-specific large chain (EC 6.3.5.5), no gene assigned.
- L-ornithine + carbamoyl phosphate => L-citrulline + phosphate in the cytosol. Ornithine carbamoyltransferase (EC 2.1.3.3), no gene assigned.
- ATP + L-aspartate + L-citrulline <=> AMP + N-(L-arginino)succinate + diphosphate in the cytosol. Argininosuccinate synthase (EC 6.3.4.5), no gene assigned.
- N-(L-arginino)succinate <=> fumarate + L-arginine in the cytosol. Argininosuccinate lyase (EC 4.3.2.1), no gene assigned.
- L-arginine + H2O => L-ornithine + urea in the cytosol. Arginase (EC 3.5.3.1), no gene assigned.
- L-ornithine + 2-oxoglutarate => L-glutamate 5-semialdehyde + L-glutamate in the cytosol. Ornithine aminotransferase (EC 2.6.1.13), no gene assigned.
- L-ornithine => putrescine + CO2 in the cytosol. Ornithine decarboxylase (EC 4.1.1.17), no gene assigned.
- acetyl-CoA + L-glutamate => CoA + N-acetyl-L-glutamate in the mitochondria. Amino-acid acetyltransferase (EC 2.3.1.1), no gene assigned.
- ATP + N-acetyl-L-glutamate => ADP + N-acetyl-L-gamma-glutamyl phosphate in the mitochondria. Acetylglutamate kinase (EC 2.7.2.8), no gene assigned.
- NADPH + N-acetyl-L-gamma-glutamyl phosphate => NADP(+) + N-acetyl-L-glutamate 5-semialdehyde + phosphate in the mitochondria. N-acetyl-gamma-glutamyl-phosphate reductase (EC 1.2.1.38), no gene assigned.
- L-glutamate + N-acetyl-L-glutamate 5-semialdehyde => 2-oxoglutarate + N2-acetyl-L-ornithine in the mitochondria. Acetylornithine aminotransferase, mitochondrial (EC 2.6.1.11), no gene assigned.
- L-glutamate + N2-acetyl-L-ornithine => L-ornithine + N-acetyl-L-glutamate in the mitochondria. Glutamate N-acetyltransferase (EC 2.3.1.35), no gene assigned.

Subsystem: Arginine metabolism